Glucosinolate biosynthesis in Enterobacter asburiae
Subsystem of 61645.240 (emmamglass/ProbioticsAndWomensHealth), a genome-scale metabolic model of Enterobacter asburiae. It holds 7 reactions and 3 genes.
The model file names no subsystems; reactions are grouped by the subsystem or pathway that their identifiers have in BiGG, VMH, KEGG or MetaCyc, so a group may be only a fragment of its pathway.
Gene identifiers with a prefix, such as enx:NI40_005625, appear to be sequence matches in KEGG and can belong to other species.

1. L-methionine:2-oxo-acid aminotransferase, EC 2.6.1.-, 2.6.1.88
   L-Methionine + 2-Oxo acid <-> 4-methylthio 2-oxobutyrate + L-Amino acid  (cytosol)
   Genes: enx:NI40_005625 or enx:NI40_010970

2. 2-(2'-methylthio)ethylmalate hydroxymutase, EC 5.4.4.-
   2-(2'-Methylthio)ethylmalate <-> 3-(2'-Methylthio)ethylmalate  (cytosol)
   Genes: enx:NI40_003435

3. 2-(3'-methylthio)heptylmalate hydroxymutase, EC 5.4.4.-
   2-(7'-Methylthio)heptylmalate <-> 3-(7'-Methylthio)heptylmalate  (cytosol)
   Genes: enx:NI40_003435

4. 2-(3'-methylthio)butylmalate hydroxymutase, EC 5.4.4.-
   2-(4'-Methylthio)butylmalate <-> 3-(4'-Methylthio)butylmalate  (cytosol)
   Genes: enx:NI40_003435

5. 2-(3'-methylthio)pentylmalate hydroxymutase, EC 5.4.4.-
   2-(5'-Methylthio)pentylmalate <-> 3-(5'-Methylthio)pentylmalate  (cytosol)
   Genes: enx:NI40_003435

6. 2-(3'-methylthio)hexylmalate hydroxymutase, EC 5.4.4.-
   2-(6'-Methylthio)hexylmalate <-> 3-(6'-Methylthio)hexylmalate  (cytosol)
   Genes: enx:NI40_003435

7. 2-(3'-methylthio)propylmalate hydroxymutase, EC 5.4.4.-
   2-(3'-Methylthio)propylmalate <-> 3-(3'-Methylthio)propylmalate  (cytosol)
   Genes: enx:NI40_003435